# Arginine biosynthesis - Streptococcus agalactiae CNCTC 10/84
KEGG pathway sagn00220
Organism: Streptococcus agalactiae CNCTC 10/84 (Prokaryotes > Bacteria > Bacilli > Streptococcus)
Derived from the reference map by orthology, which does not show that the pathway is active here.
Class: Metabolism > Amino acid metabolism

Arginine biosynthesis, ornithine => arginine (module M00844, complete in this genome)
Step 1: Carbamoyl phosphate + L-Ornithine => L-Citrulline. Carbamoyl phosphate + L-Ornithine <=> Orthophosphate + L-Citrulline (R01398, EC 2.1.3.3). Catalysed by ornithine carbamoyltransferase: W903_2029, W903_2068.
Step 2: L-Citrulline + L-Aspartate => N-(L-Arginino)succinate. ATP + L-Citrulline + L-Aspartate <=> AMP + Diphosphate + N-(L-Arginino)succinate (R01954, EC 6.3.4.5). Catalysed by argininosuccinate synthase: argG (W903_0183).
Step 3: N-(L-Arginino)succinate => L-Arginine + Fumarate. N-(L-Arginino)succinate <=> Fumarate + L-Arginine (R01086, EC 4.3.2.1). Catalysed by argininosuccinate lyase: argH (W903_0184).

Ornithine-ammonia cycle (module M00978, partly present)
Step 1: Ammonia => L-Glutamine. ATP + L-Glutamate + Ammonia <=> ADP + Orthophosphate + L-Glutamine (R00253, EC 6.3.1.2). Catalysed by glutamine synthetase: glnA (W903_1753).
Step 2: L-Glutamine => Carbamoyl phosphate. 2 ATP + L-Glutamine + HCO3- + H2O <=> 2 ADP + Orthophosphate + L-Glutamate + Carbamoyl phosphate (R00575, EC 6.3.5.5). Catalysed by carbamoyl-phosphate synthase large subunit: carB (W903_1131), W903_1378; carbamoyl-phosphate synthase small subunit: W903_1132, W903_1379.
Step 3: Carbamoyl phosphate => L-Citrulline. Reaction R01398 (W903_2029, W903_2068), as in step 1 of module M00844.
Step 4: L-Citrulline => N-(L-Arginino)succinate. Reaction R01954 (argG), as in step 2 of module M00844.
Step 5: N-(L-Arginino)succinate => L-Arginine. Reaction R01086 (argH), as in step 3 of module M00844.
Step 6: L-Arginine => CO2 + Ammonia. Reaction R13308. No gene is listed for this step.

Further reactions
Ammonia <=> Carbamoyl phosphate. ATP + Ammonia + HCO3- <=> ADP + Carbamoyl phosphate + H2O (R00150, EC 2.7.2.2). Catalysed by carbamate kinase: W903_2028, W903_2070.
L-Glutamate <=> Ammonia. L-Glutamate + NADP+ + H2O <=> 2-Oxoglutarate + Ammonia + NADPH + H+ (R00248, EC 1.4.1.4). Catalysed by glutamate dehydrogenase (NADP+): W903_1348.
L-Arginine <=> L-Citrulline. L-Arginine + H2O <=> L-Citrulline + Ammonia (R00552, EC 3.5.3.6). Catalysed by arginine deiminase: arcA (W903_2066).
L-Glutamine => Ammonia. L-Glutamine + H2O <=> L-Glutamate + Ammonia (R00256, EC 6.3.5.5). Catalysed by carbamoyl-phosphate synthase large subunit: carB, W903_1378; carbamoyl-phosphate synthase small subunit: W903_1132, W903_1379.
2-Oxoglutarate => L-Glutamate. L-Alanine + 2-Oxoglutarate <=> Pyruvate + L-Glutamate (R00258, EC 2.6.1.2). Catalysed by alanine-synthesizing transaminase: W903_1667.

Modules complete in this genome
Arginine biosynthesis, ornithine => arginine (M00844)
